Transport, Inner Membrane in Escherichia coli str. K-12 substr. MG1655 (part 1 of 2)
Subsystem of IGPS (BioSystemsUM/BioISO), a genome-scale metabolic model of Escherichia coli str. K-12 substr. MG1655. It holds 332 reactions and 248 genes.

- 1,2-Diacyl-sn-glycerol (didodecanoyl, n-C12:0) [periplasm] -> 1,2-Diacyl-sn-glycerol (didodecanoyl, n-C12:0) [cytoplasm]. 1,2 diacylglycerol transport via flipping (periplasm to cytoplasm, n-C12:0), no gene assigned.
- 1,2-Diacyl-sn-glycerol (ditetradecanoyl, n-C14:0) [periplasm] -> 1,2-Diacyl-sn-glycerol (ditetradecanoyl, n-C14:0) [cytoplasm]. 1,2 diacylglycerol transport via flipping (periplasm to cytoplasm, n-C14:0), no gene assigned.
- 1,2-Diacyl-sn-glycerol (ditetradec-7-enoyl, n-C14:1) [periplasm] -> 1,2-Diacyl-sn-glycerol (ditetradec-7-enoyl, n-C14:1) [cytoplasm]. 1,2 diacylglycerol transport via flipping (periplasm to cytoplasm, n-C14:1), no gene assigned.
- 1,2-Diacyl-sn-glycerol (dihexadecanoyl, n-C16:0) [periplasm] -> 1,2-Diacyl-sn-glycerol (dihexadecanoyl, n-C16:0) [cytoplasm]. 1,2 diacylglycerol transport via flipping (periplasm to cytoplasm, n-C16:0), no gene assigned.
- 1,2-Diacyl-sn-glycerol (dihexadec-9-enoyl, n-C16:1) [periplasm] -> 1,2-Diacyl-sn-glycerol (dihexadec-9-enoyl, n-C16:1) [cytoplasm]. 1,2 diacylglycerol transport via flipping (periplasm to cytoplasm, n-C16:1), no gene assigned.
- 1,2-Diacyl-sn-glycerol (dioctadecanoyl, n-C18:0) [periplasm] -> 1,2-Diacyl-sn-glycerol (dioctadecanoyl, n-C18:0) [cytoplasm]. 1,2 diacylglycerol transport via flipping (periplasm to cytoplasm, n-C18:0), no gene assigned.
- 1,2-Diacyl-sn-glycerol (dioctadec-11-enoyl, n-C18:1) [periplasm] -> 1,2-Diacyl-sn-glycerol (dioctadec-11-enoyl, n-C18:1) [cytoplasm]. 1,2 diacylglycerol transport via flipping (periplasm to cytoplasm, n-C18:1), no gene assigned.
- (R)-Propane-1,2-diol [periplasm] <-> (R)-Propane-1,2-diol [cytoplasm]. (R)-Propane-1,2-diol facilitated transport (periplasm), no gene assigned.
- (S)-Propane-1,2-diol [periplasm] <-> (S)-Propane-1,2-diol [cytoplasm]. (S)-Propane-1,2-diol facilitated transport (periplasm), no gene assigned.
- ATP [cytoplasm] + H2O [cytoplasm] + 1,4-alpha-D-glucan [periplasm] -> 1,4-alpha-D-glucan [cytoplasm] + ADP [cytoplasm] + H+ [cytoplasm] + Phosphate [cytoplasm]. 1,4-alpha-D-glucan transport via ABC system (periplasm), encoded by malE [b4034] and malF [b4033] and malG [b4032] and malK [b4035].
- 2,3-diaminopropionate [periplasm] + H+ [periplasm] -> 2,3-diaminopropionate [cytoplasm] + H+ [cytoplasm]. 2,3-diaminopropionate transport in via proton symport, no gene assigned.
- 2-dodecanoyl-sn-glycerol 3-phosphate [periplasm] -> 2-dodecanoyl-sn-glycerol 3-phosphate [cytoplasm]. 2-Acyl-sn-glycero-3-phosphatidate (n-C12:0) transporter via facilitated diffusion (periplasm), encoded by lplT [b2835].
- 2-tetradecanoyl-sn-glycerol 3-phosphate [periplasm] -> 2-tetradecanoyl-sn-glycerol 3-phosphate [cytoplasm]. 2-Acyl-sn-glycero-3-phosphatidate (n-C14:0) transporter via facilitated diffusion (periplasm), encoded by lplT [b2835].
- 2-tetradec-7-enoyl-sn-glycerol 3-phosphate [periplasm] -> 2-tetradec-7-enoyl-sn-glycerol 3-phosphate [cytoplasm]. 2-Acyl-sn-glycero-3-phosphatidate (n-C14:1) transporter via facilitated diffusion (periplasm), encoded by lplT [b2835].
- 2-hexadecanoyl-sn-glycerol 3-phosphate [periplasm] -> 2-hexadecanoyl-sn-glycerol 3-phosphate [cytoplasm]. 2-Acyl-sn-glycero-3-phosphatidate (n-C16:0) transporter via facilitated diffusion (periplasm), encoded by lplT [b2835].
- 2-hexadec-9-enoyl-sn-glycerol 3-phosphate [periplasm] -> 2-hexadec-9-enoyl-sn-glycerol 3-phosphate [cytoplasm]. 2-Acyl-sn-glycero-3-phosphatidate (n-C16:1) transporter via facilitated diffusion (periplasm), encoded by lplT [b2835].
- 2-octadecanoyl-sn-glycerol 3-phosphate [periplasm] -> 2-octadecanoyl-sn-glycerol 3-phosphate [cytoplasm]. 2-Acyl-sn-glycero-3-phosphatidate (n-C18:0) transporter via facilitated diffusion (periplasm), encoded by lplT [b2835].
- 2-octadec-11-enoyl-sn-glycerol 3-phosphate [periplasm] -> 2-octadec-11-enoyl-sn-glycerol 3-phosphate [cytoplasm]. 2-Acyl-sn-glycero-3-phosphatidate (n-C18:1) transporter via facilitated diffusion (periplasm), encoded by lplT [b2835].
- 2-Acyl-sn-glycero-3-phosphoethanolamine (n-C12:0) [periplasm] -> 2-Acyl-sn-glycero-3-phosphoethanolamine (n-C12:0) [cytoplasm]. 2-Acyl-sn-glycero-3-phosphoethanolamine (n-C12:0) transporter via facilitated diffusion (periplasm), encoded by lplT [b2835].
- 2-Acyl-sn-glycero-3-phosphoethanolamine (n-C14:0) [periplasm] -> 2-Acyl-sn-glycero-3-phosphoethanolamine (n-C14:0) [cytoplasm]. 2-Acyl-sn-glycero-3-phosphoethanolamine (n-C14:0) transporter via facilitated diffusion (periplasm), encoded by lplT [b2835].
- 2-Acyl-sn-glycero-3-phosphoethanolamine (n-C14:1) [periplasm] -> 2-Acyl-sn-glycero-3-phosphoethanolamine (n-C14:1) [cytoplasm]. 2-Acyl-sn-glycero-3-phosphoethanolamine (n-C14:1) transporter via facilitated diffusion (periplasm), encoded by lplT [b2835].
- 2-Acyl-sn-glycero-3-phosphoethanolamine (n-C16:0) [periplasm] -> 2-Acyl-sn-glycero-3-phosphoethanolamine (n-C16:0) [cytoplasm]. 2-Acyl-sn-glycero-3-phosphoethanolamine (n-C16:0) transporter via facilitated diffusion (periplasm), encoded by lplT [b2835].
- 2-Acyl-sn-glycero-3-phosphoethanolamine (n-C16:1) [periplasm] -> 2-Acyl-sn-glycero-3-phosphoethanolamine (n-C16:1) [cytoplasm]. 2-Acyl-sn-glycero-3-phosphoethanolamine (n-C16:1) transporter via facilitated diffusion (periplasm), encoded by lplT [b2835].
- 2-Acyl-sn-glycero-3-phosphoethanolamine (n-C18:0) [periplasm] -> 2-Acyl-sn-glycero-3-phosphoethanolamine (n-C18:0) [cytoplasm]. 2-Acyl-sn-glycero-3-phosphoethanolamine (n-C18:0) transporter via facilitated diffusion (periplasm), encoded by lplT [b2835].
- 2-Acyl-sn-glycero-3-phosphoethanolamine (n-C18:1) [periplasm] -> 2-Acyl-sn-glycero-3-phosphoethanolamine (n-C18:1) [cytoplasm]. 2-Acyl-sn-glycero-3-phosphoethanolamine (n-C18:1) transporter via facilitated diffusion (periplasm), encoded by lplT [b2835].
- 2-Acyl-sn-glycero-3-phosphoglycerol (n-C12:0) [periplasm] -> 2-Acyl-sn-glycero-3-phosphoglycerol (n-C12:0) [cytoplasm]. 2-Acyl-sn-glycero-3-phosphoglycerol (n-C12:0) transporter via facilitated diffusion (periplasm), encoded by lplT [b2835].
- 2-Acyl-sn-glycero-3-phosphoglycerol (n-C14:0) [periplasm] -> 2-Acyl-sn-glycero-3-phosphoglycerol (n-C14:0) [cytoplasm]. 2-Acyl-sn-glycero-3-phosphoglycerol (n-C14:0) transporter via facilitated diffusion (periplasm), encoded by lplT [b2835].
- 2-Acyl-sn-glycero-3-phosphoglycerol (n-C14:1) [periplasm] -> 2-Acyl-sn-glycero-3-phosphoglycerol (n-C14:1) [cytoplasm]. 2-Acyl-sn-glycero-3-phosphoglycerol (n-C14:1) transporter via facilitated diffusion (periplasm), encoded by lplT [b2835].
- 2-Acyl-sn-glycero-3-phosphoglycerol (n-C16:0) [periplasm] -> 2-Acyl-sn-glycero-3-phosphoglycerol (n-C16:0) [cytoplasm]. 2-Acyl-sn-glycero-3-phosphoglycerol (n-C16:0) transporter via facilitated diffusion (periplasm), encoded by lplT [b2835].
- 2-Acyl-sn-glycero-3-phosphoglycerol (n-C16:1) [periplasm] -> 2-Acyl-sn-glycero-3-phosphoglycerol (n-C16:1) [cytoplasm]. 2-Acyl-sn-glycero-3-phosphoglycerol (n-C16:1) transporter via facilitated diffusion (periplasm), encoded by lplT [b2835].
- 2-Acyl-sn-glycero-3-phosphoglycerol (n-C18:0) [periplasm] -> 2-Acyl-sn-glycero-3-phosphoglycerol (n-C18:0) [cytoplasm]. 2-Acyl-sn-glycero-3-phosphoglycerol (n-C18:0) transporter via facilitated diffusion (periplasm), encoded by lplT [b2835].
- 2-Acyl-sn-glycero-3-phosphoglycerol (n-C18:1) [periplasm] -> 2-Acyl-sn-glycero-3-phosphoglycerol (n-C18:1) [cytoplasm]. 2-Acyl-sn-glycero-3-phosphoglycerol (n-C18:1) transporter via facilitated diffusion (periplasm), encoded by lplT [b2835].
- 3-Hydroxypropanoate [cytoplasm] + H+ [cytoplasm] -> 3-Hydroxypropanoate [periplasm] + H+ [periplasm]. 3-hydroxypropionate transport via proton symport (periplasm), no gene assigned.
- 5-Dehydro-D-gluconate [periplasm] + H+ [periplasm] <-> 5-Dehydro-D-gluconate [cytoplasm] + H+ [cytoplasm]. 5-Dehydro-D-gluconate transport via proton symport, reversible (periplasm), encoded by idnT [b4265].
- 5-Methylthio-D-ribose [cytoplasm] + H+ [cytoplasm] -> 5-Methylthio-D-ribose [periplasm] + H+ [periplasm]. 5-Methylthio-D-ribose transport via proton symport (periplasm), no gene assigned.
- Acetoacetate [periplasm] + H+ [periplasm] <-> Acetoacetate [cytoplasm] + H+ [cytoplasm]. acetoacetate transport via proton symport  (periplasm), encoded by atoE [b2223].
- Acetaldehyde [periplasm] <-> Acetaldehyde [cytoplasm]. acetaldehyde reversible transport (periplasm), spontaneous (no gene).
- Phosphoenolpyruvate [cytoplasm] + N-Acetyl-D-glucosamine [periplasm] -> N-Acetyl-D-glucosamine 6-phosphate [cytoplasm] + Pyruvate [cytoplasm]. N-Acetyl-D-glucosamine transport via PEP:Pyr PTS  (periplasm), encoded by (crr [b2417] and ptsG [b1101] and ptsH [b2415] and ptsI [b2416]) or (nagE [b0679] and ptsH [b2415] and ptsI [b2416]).
- H+ [periplasm] + Pyruvate [periplasm] <-> H+ [cytoplasm] + Pyruvate [cytoplasm]. pyruvate reversible transport via proton symport (periplasm), no gene assigned.
- Phosphoenolpyruvate [cytoplasm] + N-Acetyl-D-mannosamine [periplasm] -> N-Acetyl-D-mannosamine 6-phosphate [cytoplasm] + Pyruvate [cytoplasm]. N-acetyl-D-mannosamine transport via PTS  (periplasm), encoded by manX [b1817] and manY [b1818] and manZ [b1819] and ptsH [b2415] and ptsI [b2416].
- Phosphoenolpyruvate [cytoplasm] + N-Acetylmuramate [periplasm] -> N-acetylmuramate 6-phosphate [cytoplasm] + Pyruvate [cytoplasm]. N-acetylmuramate transport via PEP:Pyr PTS (periplasm), encoded by crr [b2417] and murP [b2429] and ptsH [b2415] and ptsI [b2416].
- N-Acetylneuraminate [periplasm] + H+ [periplasm] -> N-Acetylneuraminate [cytoplasm] + H+ [cytoplasm]. N-acetylneuraminate proton symport (periplasm), encoded by nanT [b3224].
- O-Acetyl-L-serine [cytoplasm] -> O-Acetyl-L-serine [periplasm]. O-Acetyl-L-serine export via facilitated transport, encoded by eamB [b2578] or eamA [b1533].
- Acetate [periplasm] + H+ [periplasm] <-> Acetate [cytoplasm] + H+ [cytoplasm]. acetate reversible transport via proton symport (periplasm), no gene assigned.
- Acetate [periplasm] + Sodium [periplasm] -> Acetate [cytoplasm] + Sodium [cytoplasm]. Na+/Acetate symport (periplasm), encoded by actP [b4067].
- Adenine [periplasm] + H+ [periplasm] <-> Adenine [cytoplasm] + H+ [cytoplasm]. adenine transport via proton symport (reversible) (periplasm), encoded by xanP [b3654] or adeP [b3714].
- Adenosine [periplasm] + H+ [periplasm] -> Adenosine [cytoplasm] + H+ [cytoplasm]. adenosine transport in via proton symport (periplasm), encoded by nupG [b2964] or nupC [b2393].
- Adenosine [periplasm] + H+ [periplasm] <-> Adenosine [cytoplasm] + H+ [cytoplasm]. adenosine transport in via proton symport, reversible (periplasm), encoded by xapB [b2406].
- ATP [cytoplasm] + H2O [cytoplasm] + Adenosylcobalamin [periplasm] -> Adenosylcobalamin [cytoplasm] + ADP [cytoplasm] + H+ [cytoplasm] + Phosphate [cytoplasm]. Adenosylcobalamin transport via ABC system (periplasm), encoded by btuC [b1711] and btuD [b1709] and btuF [b0158].
- 2-Oxoglutarate [periplasm] + H+ [periplasm] <-> 2-Oxoglutarate [cytoplasm] + H+ [cytoplasm]. 2-oxoglutarate reversible transport via symport (periplasm), encoded by kgtP [b2587].
- ATP [cytoplasm] + H2O [cytoplasm] + D-Alanyl-D-alanine [periplasm] -> ADP [cytoplasm] + D-Alanyl-D-alanine [cytoplasm] + H+ [cytoplasm] + Phosphate [cytoplasm]. D-alanyl-D-alanine (DalaDala) transport via ABC system (periplasm), encoded by (ddpA [b1487] and ddpB [b1486] and ddpC [b1485] and ddpD [b1484] and ddpF [b1483]) or (dppA [b3544] and dppB [b3543] and dppC [b3542] and dppD [b3541] and dppF [b3540]).
- ATP [cytoplasm] + H2O [cytoplasm] + L-Alanine [periplasm] -> ADP [cytoplasm] + L-Alanine [cytoplasm] + H+ [cytoplasm] + Phosphate [cytoplasm]. L-alanine transport via ABC system (periplasm), encoded by livF [b3454] and livG [b3455] and livH [b3457] and livJ [b3460] and livM [b3456].
- L-Alanine [periplasm] + H+ [periplasm] <-> L-Alanine [cytoplasm] + H+ [cytoplasm]. L-alanine reversible transport via proton symport (periplasm), no gene assigned.
- L-Alanine [periplasm] + H+ [periplasm] -> L-Alanine [cytoplasm] + H+ [cytoplasm]. L-alanine transport in via proton symport (periplasm), encoded by cycA [b4208].
- L-Alanine [periplasm] + Sodium [periplasm] -> L-Alanine [cytoplasm] + Sodium [cytoplasm]. L-alanine transport in via sodium symport (periplasm), encoded by yaaJ [b0007].
- Allantoin [periplasm] + H+ [periplasm] <-> Allantoin [cytoplasm] + H+ [cytoplasm]. allantoin transport in via proton symport (periplasm), encoded by allW [b0511].
- ATP [cytoplasm] + H2O [cytoplasm] + D-Allose [periplasm] -> ADP [cytoplasm] + D-Allose [cytoplasm] + H+ [cytoplasm] + Phosphate [cytoplasm]. D-allose transport via ABC system (periplasm), encoded by alsA [b4087] and alsB [b4088] and alsC [b4086].
- ATP [cytoplasm] + H2O [cytoplasm] + Aerobactin [periplasm] -> ADP [cytoplasm] + Aerobactin [cytoplasm] + H+ [cytoplasm] + Phosphate [cytoplasm]. aerobactin transport via ABC system (periplasm), encoded by fhuB [b0153] and fhuC [b0151] and fhuD [b0152].
- Phosphoenolpyruvate [cytoplasm] + Arbutin [periplasm] -> Arbutin 6-phosphate [cytoplasm] + Pyruvate [cytoplasm]. arbutin transport via PEP:Pyr PTS (periplasm), encoded by (bglF [b3722] and ptsH [b2415] and ptsI [b2416]) or (ascF [b2715] and ptsH [b2415] and ptsI [b2416]).
- Phosphoenolpyruvate [cytoplasm] + L-Ascorbate [periplasm] -> L-ascorbate-6-phosphate [cytoplasm] + Pyruvate [cytoplasm]. L-ascorbate transport via PEP:Pyr PTS (periplasm), encoded by ptsH [b2415] and ptsI [b2416] and ulaC [b4195] and ulaB [b4194] and ulaA [b4193].
- ATP [cytoplasm] + H2O [cytoplasm] + L-Asparagine [periplasm] -> ADP [cytoplasm] + L-Asparagine [cytoplasm] + H+ [cytoplasm] + Phosphate [cytoplasm]. L-asparagine transport via ABC system (periplasm), no gene assigned.
- L-Asparagine [periplasm] + H+ [periplasm] <-> L-Asparagine [cytoplasm] + H+ [cytoplasm]. L-asparagine reversible transport via proton symport (periplasm), encoded by ansP [b1453].
- arsenite [cytoplasm] + ATP [cytoplasm] + H2O [cytoplasm] -> ADP [cytoplasm] + H+ [cytoplasm] + Phosphate [cytoplasm] + arsenite [periplasm]. arsenite efflux via ATP hydrolysis (periplasm) (EC 3.6.3.16), encoded by arsB [b3502].
- ATP [cytoplasm] + H2O [cytoplasm] + L-Aspartate [periplasm] -> ADP [cytoplasm] + L-Aspartate [cytoplasm] + H+ [cytoplasm] + Phosphate [cytoplasm]. L-aspartate transport via ABC system (periplasm) (EC 3.6.3.21), encoded by gltI [b0655] and gltJ [b0654] and gltK [b0653] and gltL [b0652].
- L-Aspartate [periplasm] + H+ [periplasm] <-> L-Aspartate [cytoplasm] + H+ [cytoplasm]. L-aspartate transport in via proton symport (periplasm) reversible, no gene assigned.
- Succinate [cytoplasm] + L-Aspartate [periplasm] <-> L-Aspartate [cytoplasm] + Succinate [periplasm]. succinate:aspartate antiporter (periplasm), encoded by dcuA [b4138] or dcuB [b4123] or dcuC [b0621]. Closed in the default model.
- 2 H+ [periplasm] + Succinate [periplasm] -> 2 H+ [cytoplasm] + Succinate [cytoplasm]. succinate transport via proton symport (2 H) (periplasm), encoded by dctA [b3528].
- Succinate [cytoplasm] + Citrate [periplasm] -> Citrate [cytoplasm] + Succinate [periplasm]. Citrate transport via succinate antiport (periplasm), encoded by citT [b0612].
- Citrate [cytoplasm] + H+ [periplasm] -> H+ [cytoplasm] + Citrate [periplasm]. citrate transport out via proton antiport (periplasm), no gene assigned.
- 3 H+ [periplasm] + Succinate [periplasm] -> 3 H+ [cytoplasm] + Succinate [cytoplasm]. Succintate transport via proton symport (3 H) (periplasm), encoded by dcuB [b4123] or dcuA [b4138].
- Succinate [cytoplasm] + H+ [periplasm] -> H+ [cytoplasm] + Succinate [periplasm]. succinate transport out via proton antiport (periplasm), no gene assigned.
- Succinate [cytoplasm] + Fumarate [periplasm] <-> Fumarate [cytoplasm] + Succinate [periplasm]. succinate:fumarate antiporter (periplasm), encoded by dcuB [b4123] or dcuC [b0621] or dcuA [b4138]. Closed in the default model.
- Succinate [cytoplasm] + L-Malate [periplasm] <-> L-Malate [cytoplasm] + Succinate [periplasm]. succinate:malate antiporter (periplasm), encoded by dcuA [b4138] or dcuB [b4123] or dcuC [b0621]. Closed in the default model.
- L-Malate [cytoplasm] + H+ [periplasm] -> H+ [cytoplasm] + L-Malate [periplasm]. L-malate transport out via proton antiport (periplasm), no gene assigned.
- 2 H+ [periplasm] + L-Malate [periplasm] -> 2 H+ [cytoplasm] + L-Malate [cytoplasm]. Malate transport via proton symport (2 H) (periplasm), encoded by dctA [b3528].
- 3 H+ [periplasm] + L-Malate [periplasm] -> 3 H+ [cytoplasm] + L-Malate [cytoplasm]. Malate transport via proton symport (3 H) (periplasm), encoded by dcuB [b4123] or dcuA [b4138].
- Succinate [cytoplasm] + D-tartrate [periplasm] <-> D-tartrate [cytoplasm] + Succinate [periplasm]. succinate:D-tartrate antiporter (periplasm), encoded by dcuB [b4123]. Closed in the default model.
- Succinate [cytoplasm] + L-tartrate [periplasm] <-> L-tartrate [cytoplasm] + Succinate [periplasm]. Tartrate/succinate antiporter (periplasm), encoded by ttdT [b3063].
- L-Aspartate [periplasm] + 2 H+ [periplasm] -> L-Aspartate [cytoplasm] + 2 H+ [cytoplasm]. Aspartate transport via proton symport (2 H) (periplasm), encoded by dctA [b3528].
- L-Aspartate [periplasm] + 3 H+ [periplasm] -> L-Aspartate [cytoplasm] + 3 H+ [cytoplasm]. L-asparate transport via proton symport (3 H) (periplasm), encoded by dcuA [b4138] or dcuB [b4123].
- L-Aspartate [periplasm] + H+ [periplasm] -> L-Aspartate [cytoplasm] + H+ [cytoplasm]. L-aspartate transport in via proton symport (periplasm), encoded by gltP [b4077].
- beta-Alanine [periplasm] + H+ [periplasm] -> beta-Alanine [cytoplasm] + H+ [cytoplasm]. beta-alanine transport in via proton symport (periplasm), encoded by cycA [b4208].
- Biotin [periplasm] + H+ [periplasm] -> Biotin [cytoplasm] + H+ [cytoplasm]. Biotin transport via proton symport (periplasm), no gene assigned.
- ATP [cytoplasm] + H2O [cytoplasm] + butanesulfonate [periplasm] -> ADP [cytoplasm] + butanesulfonate [cytoplasm] + H+ [cytoplasm] + Phosphate [cytoplasm]. butanesulfonate transport via ABC system (periplasm), encoded by (ssuA [b0936] and ssuB [b0933] and ssuC [b0934]) or (tauA [b0365] and tauB [b0366] and tauC [b0367]).
- Butyrate (n-C4:0) [periplasm] + H+ [periplasm] <-> Butyrate (n-C4:0) [cytoplasm] + H+ [cytoplasm]. Butyrate transport via proton symport, reversible (periplasm), encoded by atoE [b2223].
- ATP [cytoplasm] + H2O [cytoplasm] + Cobinamide [periplasm] -> ADP [cytoplasm] + Cobinamide [cytoplasm] + H+ [cytoplasm] + Phosphate [cytoplasm]. Cobinamide transport via ABC system (uptake, periplasm) (EC 3.6.3.33), encoded by btuC [b1711] and btuD [b1709] and btuF [b0158].
- ATP [cytoplasm] + H2O [cytoplasm] + Cob(I)alamin [periplasm] -> ADP [cytoplasm] + Cob(I)alamin [cytoplasm] + H+ [cytoplasm] + Phosphate [cytoplasm]. Cob(1)alamin transport via ABC system (periplasm) (EC 3.6.3.33), encoded by btuC [b1711] and btuD [b1709] and btuF [b0158].
- ATP [cytoplasm] + H2O [cytoplasm] + Cys-Gly [periplasm] -> ADP [cytoplasm] + Cys-Gly [cytoplasm] + H+ [cytoplasm] + Phosphate [cytoplasm]. L-Cysteinylglycine (Cys-Gly) transport via ABC system (periplasm), encoded by dppA [b3544] and dppB [b3543] and dppC [b3542] and dppD [b3541] and dppF [b3540].
- ATP [cytoplasm] + H2O [cytoplasm] + Choline [periplasm] -> ADP [cytoplasm] + Choline [cytoplasm] + H+ [cytoplasm] + Phosphate [cytoplasm]. choline transport via ABC system (periplasm), encoded by yehW [b2128] and yehX [b2129] and yehY [b2130] and osmF [b2131].
- Choline [periplasm] + H+ [periplasm] -> Choline [cytoplasm] + H+ [cytoplasm]. choline transport via proton symport (periplasm), encoded by betT [b0314] or yeaV [b1801].
- Phosphoenolpyruvate [cytoplasm] + N,N'-diacetylchitobiose [periplasm] -> diacetylchitobiose-6-phosphate [cytoplasm] + Pyruvate [cytoplasm]. chitobiose transport via PEP:Pyr PTS (periplasm), encoded by ptsI [b2416].
- CO2 [periplasm] <-> CO2 [cytoplasm]. CO2 transporter via diffusion (periplasm), spontaneous (no gene).
- ATP [cytoplasm] + H2O [cytoplasm] + coprogen [periplasm] -> ADP [cytoplasm] + coprogen [cytoplasm] + H+ [cytoplasm] + Phosphate [cytoplasm]. coprogen transport via ABC system (periplasm), encoded by fhuB [b0153] and fhuC [b0151] and fhuD [b0152].
- ATP [cytoplasm] + H2O [cytoplasm] + L-Carnitine [periplasm] -> ADP [cytoplasm] + L-Carnitine [cytoplasm] + H+ [cytoplasm] + Phosphate [cytoplasm]. L-carnitine transport via ABC system (periplasm), encoded by proV [b2677] and proW [b2678] and proX [b2679].
- L-Carnitine [periplasm] + H+ [periplasm] <-> L-Carnitine [cytoplasm] + H+ [cytoplasm]. L-carnitine outward transport (H+ antiport), encoded by proP [b4111].
- gamma-butyrobetaine [cytoplasm] + L-Carnitine [periplasm] -> L-Carnitine [cytoplasm] + gamma-butyrobetaine [periplasm]. Carnitine/butyrobetaine antiporter (periplasm), encoded by caiT [b0040].
- Cytosine [periplasm] + H+ [periplasm] -> Cytosine [cytoplasm] + H+ [cytoplasm]. cytosine transport in via proton symport (periplasm), encoded by codB [b0336].
- ATP [cytoplasm] + H2O [cytoplasm] + crotonobetaine [periplasm] -> ADP [cytoplasm] + crotonobetaine [cytoplasm] + H+ [cytoplasm] + Phosphate [cytoplasm]. crotonobetaine transport via ABC system (periplasm), encoded by proV [b2677] and proW [b2678] and proX [b2679].
- crotonobetaine [periplasm] + H+ [periplasm] <-> crotonobetaine [cytoplasm] + H+ [cytoplasm]. cronobetaine outward transport (H+ antiport), encoded by proP [b4111].
- Cyanate [periplasm] + H+ [periplasm] -> Cyanate [cytoplasm] + H+ [cytoplasm]. Cyanate transport via proton symport (periplasm), encoded by cynX [b0341].
- ATP [cytoplasm] + H2O [cytoplasm] + D-Cysteine [periplasm] -> ADP [cytoplasm] + D-Cysteine [cytoplasm] + H+ [cytoplasm] + Phosphate [cytoplasm]. D-cysteine uptake via ABC system (periplasm), no gene assigned.
- Cytidine [periplasm] + H+ [periplasm] -> Cytidine [cytoplasm] + H+ [cytoplasm]. cytidine transport in via proton symport (periplasm), encoded by nupC [b2393] or nupG [b2964].
- Cytidine [periplasm] + H+ [periplasm] <-> Cytidine [cytoplasm] + H+ [cytoplasm]. cytidine transport in via proton symport, reversible (periplasm), encoded by xapB [b2406].
- H+ [periplasm] + D-Lactate [periplasm] <-> H+ [cytoplasm] + D-Lactate [cytoplasm]. D-lactate transport via proton symport (periplasm), encoded by lldP [b3603] or glcA [b2975].
- Deoxyadenosine [periplasm] + H+ [periplasm] -> Deoxyadenosine [cytoplasm] + H+ [cytoplasm]. deoxyadenosine transport in via proton symport (periplasm), encoded by nupG [b2964] or nupC [b2393].
- D-Alanine [periplasm] + H+ [periplasm] -> D-Alanine [cytoplasm] + H+ [cytoplasm]. D-alanine transport in via proton symport (periplasm), encoded by cycA [b4208].
- ATP [cytoplasm] + H2O [cytoplasm] + meso-2,6-Diaminoheptanedioate [periplasm] -> meso-2,6-Diaminoheptanedioate [cytoplasm] + ADP [cytoplasm] + H+ [cytoplasm] + Phosphate [cytoplasm]. M-diaminopimelic acid ABC transport (periplasm), no gene assigned.
- Deoxycytidine [periplasm] + H+ [periplasm] -> Deoxycytidine [cytoplasm] + H+ [cytoplasm]. deoxycytidine transport in via proton symport (periplasm), encoded by nupC [b2393] or nupG [b2964].
- 2-Dehydro-3-deoxy-D-gluconate [periplasm] + H+ [periplasm] <-> 2-Dehydro-3-deoxy-D-gluconate [cytoplasm] + H+ [cytoplasm]. 2-dehydro-3-deoxy-D-gluconate transport via proton symport, reversible (periplasm), encoded by kdgT [b3909].
- Deoxyguanosine [periplasm] + H+ [periplasm] -> Deoxyguanosine [cytoplasm] + H+ [cytoplasm]. deoxyguanosine transport in via proton symport (periplasm), encoded by nupG [b2964].
- Dihydroxyacetone [periplasm] <-> Dihydroxyacetone [cytoplasm]. Dihydroxyacetone transport via facilitated diffusion (periplasm), no gene assigned.
- Deoxyinosine [periplasm] + H+ [periplasm] -> Deoxyinosine [cytoplasm] + H+ [cytoplasm]. deoxyinosine transport in via proton symport (periplasm), encoded by nupG [b2964].
- Dimethyl sulfoxide [periplasm] <-> Dimethyl sulfoxide [cytoplasm]. Dimethyl sulfoxide transport via diffusion (periplasm), spontaneous (no gene).
- H+ [periplasm] + D-Serine [periplasm] -> H+ [cytoplasm] + D-Serine [cytoplasm]. D-serine transport in via proton symport (periplasm), encoded by cycA [b4208].
- Deoxyuridine [periplasm] + H+ [periplasm] -> Deoxyuridine [cytoplasm] + H+ [cytoplasm]. deoxyuridine transport in via proton symport (periplasm), encoded by nupG [b2964] or nupC [b2393].
- Ethanolamine [periplasm] + H+ [periplasm] -> Ethanolamine [cytoplasm] + H+ [cytoplasm]. ethanolamine transport in via proton symport, no gene assigned.
- ATP [cytoplasm] + H2O [cytoplasm] + ethanesulfonate [periplasm] -> ADP [cytoplasm] + ethanesulfonate [cytoplasm] + H+ [cytoplasm] + Phosphate [cytoplasm]. ethanesulfonate transport via ABC system (periplasm), encoded by ssuA [b0936] and ssuB [b0933] and ssuC [b0934].
- Ethanol [periplasm] <-> Ethanol [cytoplasm]. ethanol reversible transport via diffusion (periplasm), spontaneous (no gene).
- 2 Phosphate [cytoplasm] + D-Fructose 6-phosphate [periplasm] -> D-Fructose 6-phosphate [cytoplasm] + 2 Phosphate [periplasm]. Fructose-6-phosphate transport via phosphate antiport (periplasm), encoded by uhpT [b3666].
- Formaldehyde [periplasm] <-> Formaldehyde [cytoplasm]. formaldehyde transport via diffusion (periplasm), spontaneous (no gene).
- Enterochelin [cytoplasm] + H+ [periplasm] -> H+ [cytoplasm] + Enterochelin [periplasm]. enterochelin transport (secretion), encoded by entS [b0591].
- fructoselysine [periplasm] + H+ [periplasm] -> fructoselysine [cytoplasm] + H+ [cytoplasm]. Fructoselysine transport via proton symport (periplasm), encoded by frlA [b3370].
- D-Fructuronate [periplasm] + H+ [periplasm] <-> D-Fructuronate [cytoplasm] + H+ [cytoplasm]. D-fructuronate transport via proton symport, reversible (periplasm), encoded by gntP [b4321].
- Phosphoenolpyruvate [cytoplasm] + D-Fructose [periplasm] -> D-Fructose 6-phosphate [cytoplasm] + Pyruvate [cytoplasm]. Fructose transport via PEP:Pyr PTS (f6p generating) (periplasm), encoded by manX [b1817] and manY [b1818] and manZ [b1819] and ptsH [b2415] and ptsI [b2416].
- Phosphoenolpyruvate [cytoplasm] + D-Fructose [periplasm] -> D-Fructose 1-phosphate [cytoplasm] + Pyruvate [cytoplasm]. D-fructose transport via PEP:Pyr PTS (periplasm), encoded by fruA [b2167] and fruB [b2169] and ptsH [b2415] and ptsI [b2416].
- L-Fucose [periplasm] + H+ [periplasm] <-> L-Fucose [cytoplasm] + H+ [cytoplasm]. L-fucose transport via proton symport (periplasm), encoded by fucP [b2801].
- Fumarate [periplasm] + 2 H+ [periplasm] -> Fumarate [cytoplasm] + 2 H+ [cytoplasm]. Fumarate transport via proton symport (2 H) (periplasm), encoded by dctA [b3528].
- Fumarate [periplasm] + 3 H+ [periplasm] -> Fumarate [cytoplasm] + 3 H+ [cytoplasm]. Fumarate transport via proton symport (3 H) (periplasm), encoded by dcuA [b4138] or dcuB [b4123] or dcuC [b0621].
- ATP [cytoplasm] + H2O [cytoplasm] + sn-Glycero-3-phosphocholine [periplasm] -> ADP [cytoplasm] + sn-Glycero-3-phosphocholine [cytoplasm] + H+ [cytoplasm] + Phosphate [cytoplasm]. sn-glycerol-3-phosphocholine transport via ABC system (periplasm), encoded by ugpA [b3452] and ugpB [b3453] and ugpC [b3450] and ugpE [b3451].
- ATP [cytoplasm] + H2O [cytoplasm] + sn-Glycero-3-phosphoethanolamine [periplasm] -> ADP [cytoplasm] + sn-Glycero-3-phosphoethanolamine [cytoplasm] + H+ [cytoplasm] + Phosphate [cytoplasm]. sn-glycerol-3-phosphoethanolamine transport via ABC system (periplasm), encoded by ugpA [b3452] and ugpB [b3453] and ugpC [b3450] and ugpE [b3451].
- ATP [cytoplasm] + H2O [cytoplasm] + Glycerophosphoglycerol [periplasm] -> ADP [cytoplasm] + Glycerophosphoglycerol [cytoplasm] + H+ [cytoplasm] + Phosphate [cytoplasm]. sn-glycerol-3-phosphoglycerol transport via ABC system (periplasm), encoded by ugpA [b3452] and ugpB [b3453] and ugpC [b3450] and ugpE [b3451].
- ATP [cytoplasm] + H2O [cytoplasm] + sn-Glycero-3-phospho-1-inositol [periplasm] -> ADP [cytoplasm] + sn-Glycero-3-phospho-1-inositol [cytoplasm] + H+ [cytoplasm] + Phosphate [cytoplasm]. sn-glycerol-3-phosphoethanolamine transport via ABC system (periplasm), encoded by ugpA [b3452] and ugpB [b3453] and ugpC [b3450] and ugpE [b3451].
- ATP [cytoplasm] + H2O [cytoplasm] + Glycerophosphoserine [periplasm] -> ADP [cytoplasm] + Glycerophosphoserine [cytoplasm] + H+ [cytoplasm] + Phosphate [cytoplasm]. sn-glycerol-3-phosphoserine transport via ABC system (periplasm), encoded by ugpA [b3452] and ugpB [b3453] and ugpC [b3450] and ugpE [b3451].
- 2 Phosphate [cytoplasm] + D-Glucose 6-phosphate [periplasm] -> D-Glucose 6-phosphate [cytoplasm] + 2 Phosphate [periplasm]. Glucose-6-phosphate transport via phosphate antiport (periplasm), encoded by uhpT [b3666].
- L-Galactonate [periplasm] + H+ [periplasm] -> L-Galactonate [cytoplasm] + H+ [cytoplasm]. L-galactonate transport via proton symport (periplasm), encoded by lgoT [b4356].
- D-Galactonate [periplasm] + H+ [periplasm] -> D-Galactonate [cytoplasm] + H+ [cytoplasm]. D-galactonate transport via proton symport (periplasm), encoded by dgoT [b3691].
- D-Galactarate [periplasm] + H+ [periplasm] <-> D-Galactarate [cytoplasm] + H+ [cytoplasm]. D-galactarte transport via proton symport, reversible (periplasm), encoded by gudP [b2789] or garP [b3127].
- Phosphoenolpyruvate [cytoplasm] + Galactitol [periplasm] -> Galactitol 1-phosphate [cytoplasm] + Pyruvate [cytoplasm]. Galactitol transport via PEP:Pyr PTS (periplasm), encoded by gatA [b2094] and gatB [b2093] and gatC [b2092] and ptsH [b2415] and ptsI [b2416].
- D-Galacturonate [periplasm] + H+ [periplasm] <-> D-Galacturonate [cytoplasm] + H+ [cytoplasm]. D-galacturonate transport via proton symport, reversible (periplasm), encoded by exuT [b3093].
- ATP [cytoplasm] + H2O [cytoplasm] + D-Galactose [periplasm] -> ADP [cytoplasm] + D-Galactose [cytoplasm] + H+ [cytoplasm] + Phosphate [cytoplasm]. D-galactose transport via ABC system (periplasm) (EC 3.6.3.17), encoded by (mglA [b2149] and mglB [b2150] and mglC [b2148]) or (yjfF [b4231] and ytfQ [b4227] and ytfR [b4485] and ytfT [b4230]).
- D-Galactose [periplasm] + H+ [periplasm] -> D-Galactose [cytoplasm] + H+ [cytoplasm]. D-galactose transport in via proton symport (periplasm), encoded by galP [b2943].
- 2 Phosphate [cytoplasm] + D-Glucosamine 6-phosphate [periplasm] -> D-Glucosamine 6-phosphate [cytoplasm] + 2 Phosphate [periplasm]. D-Glucosamine 6-phosphate transport via phosphate antiport (periplasm), encoded by uhpT [b3666].
- Phosphoenolpyruvate [cytoplasm] + D-Glucosamine [periplasm] -> D-Glucosamine 6-phosphate [cytoplasm] + Pyruvate [cytoplasm]. D-glucosamine transport via PEP:Pyr PTS (periplasm), encoded by manX [b1817] and manY [b1818] and manZ [b1819] and ptsH [b2415] and ptsI [b2416].
- D-Gluconate [periplasm] + H+ [periplasm] <-> D-Gluconate [cytoplasm] + H+ [cytoplasm]. D-gluconate transport via proton symport, reversible (periplasm), encoded by gntP [b4321] or gntU [b4476] or gntT [b3415] or idnT [b4265].
- D-Glucarate [periplasm] + H+ [periplasm] <-> D-Glucarate [cytoplasm] + H+ [cytoplasm]. D-glucarate transport via proton symport, reversible (periplasm), encoded by garP [b3127] or gudP [b2789].
- D-Glucuronate [periplasm] + H+ [periplasm] <-> D-Glucuronate [cytoplasm] + H+ [cytoplasm]. D-glucuronate transport via proton symport, reversible (periplasm), encoded by kdgT [b3909] or exuT [b3093].
- ATP [cytoplasm] + H2O [cytoplasm] + D-Glucose [periplasm] -> ADP [cytoplasm] + D-Glucose [cytoplasm] + H+ [cytoplasm] + Phosphate [cytoplasm]. D-glucose transport via ABC system (periplasm) (EC 3.6.3.17), encoded by mglA [b2149] and mglB [b2150] and mglC [b2148].
- Phosphoenolpyruvate [cytoplasm] + D-Glucose [periplasm] -> D-Glucose 6-phosphate [cytoplasm] + Pyruvate [cytoplasm]. D-glucose transport via PEP:Pyr PTS (periplasm), encoded by (crr [b2417] and malX [b1621] and ptsH [b2415] and ptsI [b2416]) or (crr [b2417] and ptsG [b1101] and ptsH [b2415] and ptsI [b2416]) or (manX [b1817] and manY [b1818] and manZ [b1819] and ptsH [b2415] and ptsI [b2416]).
- D-Glucose [periplasm] + H+ [periplasm] -> D-Glucose [cytoplasm] + H+ [cytoplasm]. D-glucose transport in via proton symport (periplasm), encoded by galP [b2943].
- ATP [cytoplasm] + H2O [cytoplasm] + L-Glutamine [periplasm] -> ADP [cytoplasm] + L-Glutamine [cytoplasm] + H+ [cytoplasm] + Phosphate [cytoplasm]. L-glutamine transport via ABC system (periplasm) (EC 3.6.3.21), encoded by glnH [b0811] and glnP [b0810] and glnQ [b0809].
- ATP [cytoplasm] + H2O [cytoplasm] + L-Glutamate [periplasm] -> ADP [cytoplasm] + L-Glutamate [cytoplasm] + H+ [cytoplasm] + Phosphate [cytoplasm]. L-glutamate transport via ABC system (periplasm) (EC 3.6.3.21), encoded by gltI [b0655] and gltJ [b0654] and gltK [b0653] and gltL [b0652].
- 4-Aminobutanoate [cytoplasm] + L-Glutamate [periplasm] <-> L-Glutamate [cytoplasm] + 4-Aminobutanoate [periplasm]. 4-aminobutyrate/glutamate antiport (periplasm), encoded by gadC [b1492].
- 4-Aminobutanoate [periplasm] + H+ [periplasm] -> 4-Aminobutanoate [cytoplasm] + H+ [cytoplasm]. 4-aminobutyrate transport in via proton symport (periplasm), encoded by gabP [b2663].
- L-Glutamate [periplasm] + H+ [periplasm] <-> L-Glutamate [cytoplasm] + H+ [cytoplasm]. L-glutamate transport via proton symport, reversible (periplasm), encoded by gltP [b4077].
- L-Glutamate [periplasm] + Sodium [periplasm] -> L-Glutamate [cytoplasm] + Sodium [cytoplasm]. Na+/glutamate symport (periplasm), encoded by gltS [b3653].
- D-Glyceraldehyde [periplasm] <-> D-Glyceraldehyde [cytoplasm]. Glyceraldehyde facilitated diffusion (periplasm), encoded by glpF [b3927].
- ATP [cytoplasm] + H2O [cytoplasm] + Glycine betaine [periplasm] -> ADP [cytoplasm] + Glycine betaine [cytoplasm] + H+ [cytoplasm] + Phosphate [cytoplasm]. Glycine betaine transport via ABC system (periplasm), encoded by yehW [b2128] and yehX [b2129] and yehY [b2130] and osmF [b2131].
- Glycine betaine [periplasm] + H+ [periplasm] -> Glycine betaine [cytoplasm] + H+ [cytoplasm]. Glycine betaine transport via proton symport (periplasm), encoded by yeaV [b1801] or proP [b4111].
- ATP [cytoplasm] + H2O [cytoplasm] + Glycerol 2-phosphate [periplasm] -> ADP [cytoplasm] + Glycerol 2-phosphate [cytoplasm] + H+ [cytoplasm] + Phosphate [cytoplasm]. sn-Glycerol 2-phosphate transport via ABC system (periplasm), encoded by ugpA [b3452] and ugpB [b3453] and ugpC [b3450] and ugpE [b3451].
- ATP [cytoplasm] + H2O [cytoplasm] + Glycerol 3-phosphate [periplasm] -> ADP [cytoplasm] + Glycerol 3-phosphate [cytoplasm] + H+ [cytoplasm] + Phosphate [cytoplasm]. sn-Glycerol 3-phosphate transport via ABC system (periplasm) (EC 3.6.3.20), encoded by ugpA [b3452] and ugpB [b3453] and ugpC [b3450] and ugpE [b3451].
- Phosphate [cytoplasm] + Glycerol 3-phosphate [periplasm] -> Glycerol 3-phosphate [cytoplasm] + Phosphate [periplasm]. Glycerol-3-phosphate : phosphate antiporter (periplasm), encoded by glpT [b2240].
- (R)-Glycerate [periplasm] + H+ [periplasm] <-> (R)-Glycerate [cytoplasm] + H+ [cytoplasm]. D-glycerate transport via proton symport, reversible (periplasm), encoded by gudP [b2789] or garP [b3127].
- Glycolate [periplasm] + H+ [periplasm] <-> Glycolate [cytoplasm] + H+ [cytoplasm]. glycolate transport via proton symport, reversible (periplasm), encoded by lldP [b3603] or glcA [b2975].
- Glycolate [periplasm] + Sodium [periplasm] -> Glycolate [cytoplasm] + Sodium [cytoplasm]. glycolate transport via sodium symport (periplasm), encoded by actP [b4067].
- Glycerol [cytoplasm] <-> Glycerol [periplasm]. glycerol transport via channel (periplasm), encoded by glpF [b3927] (can also be spontaneous).
- Glycine [periplasm] + H+ [periplasm] -> Glycine [cytoplasm] + H+ [cytoplasm]. glycine transport in via proton symport (periplasm), encoded by cycA [b4208] or yeaV [b1801].
- Glycine [periplasm] + H+ [periplasm] <-> Glycine [cytoplasm] + H+ [cytoplasm]. glycine reversible transport via proton symport (periplasm), no gene assigned.
- Glycine [periplasm] + Sodium [periplasm] -> Glycine [cytoplasm] + Sodium [cytoplasm]. glycine transport in via sodium symport (periplasm), encoded by yaaJ [b0007].
- Guanosine [periplasm] + H+ [periplasm] -> Guanosine [cytoplasm] + H+ [cytoplasm]. guanosine transport in via proton symport (periplasm), encoded by nupG [b2964].
- Guanine [periplasm] + H+ [periplasm] -> Guanine [cytoplasm] + H+ [cytoplasm]. guanine transport in via proton symport (periplasm), encoded by xanP [b3654].
- Guanine [periplasm] <-> Guanine [cytoplasm]. Guanine transport via diffusion (periplasm), no gene assigned.
- H2O [periplasm] <-> H2O [cytoplasm]. H2O transport via diffusion (periplasm), encoded by aqpZ [b0875] (can also be spontaneous).